# Lipoic acid metabolism - Bartonella tribocorum CIP 105476
KEGG pathway btr00785
Organism: Bartonella tribocorum CIP 105476 (Prokaryotes > Bacteria > Alphaproteobacteria > Bartonella)
Projected from a reference pathway through KEGG orthologs, so not all of it need apply to this organism.
Class: Metabolism > Metabolism of cofactors and vitamins

Pyruvate oxidation, pyruvate => acetyl-CoA (module M00307, complete in this genome):
(1) Pyruvate + Thiamin diphosphate => 2-(alpha-Hydroxyethyl)thiamine diphosphate. Pyruvate + Thiamin diphosphate <=> 2-(alpha-Hydroxyethyl)thiamine diphosphate + CO2 (R00014, EC 1.2.4.1). Catalysed by pyruvate dehydrogenase E1 component subunit alpha: pdhA (BT_0861); pyruvate dehydrogenase E1 component subunit beta: pdhB (BT_0862).
(2) 2-(alpha-Hydroxyethyl)thiamine diphosphate + Enzyme N6-(lipoyl)lysine <=> [Dihydrolipoyllysine-residue acetyltransferase] S-acetyldihydrolipoyllysine + Thiamin diphosphate (R03270, EC 1.2.4.1). Catalysed by pyruvate dehydrogenase E1 component subunit alpha: pdhA; pyruvate dehydrogenase E1 component subunit beta: pdhB.
(3) [Dihydrolipoyllysine-residue acetyltransferase] S-acetyldihydrolipoyllysine => Acetyl-CoA + Enzyme N6-(dihydrolipoyl)lysine. Acetyl-CoA + Enzyme N6-(dihydrolipoyl)lysine <=> CoA + [Dihydrolipoyllysine-residue acetyltransferase] S-acetyldihydrolipoyllysine (R02569, EC 2.3.1.12). Catalysed by pyruvate dehydrogenase E2 component (dihydrolipoyllysine-residue acetyltransferase): pdhC (BT_0863).
  Alternative to steps 1-3: Pyruvate => Acetyl-CoA. Pyruvate + CoA + NAD+ <=> Acetyl-CoA + CO2 + NADH + H+ (R00209, EC 1.2.1.104). Catalysed by pyruvate dehydrogenase E1 component subunit alpha: pdhA; pyruvate dehydrogenase E1 component subunit beta: pdhB; dihydrolipoyl dehydrogenase: lpdA1 (BT_0865), lpdA2 (BT_2674); pyruvate dehydrogenase E2 component (dihydrolipoyllysine-residue acetyltransferase): pdhC.
(4) Enzyme N6-(dihydrolipoyl)lysine <=> Enzyme N6-(lipoyl)lysine. Enzyme N6-(dihydrolipoyl)lysine + NAD+ <=> Enzyme N6-(lipoyl)lysine + NADH + H+ (R07618, EC 1.8.1.4). Catalysed by dihydrolipoyl dehydrogenase: lpdA1, lpdA2.

Lipoic acid biosynthesis, plants and bacteria, octanoyl-ACP => dihydrolipoyl-E2/H (module M00881, complete in this genome):
(1) Octanoyl-[acp] => [Lipoyl-carrier protein E2]-N6-octanoyl-L-lysine. Octanoyl-[acp] + Lipoyl-carrier protein E2 <=> [Lipoyl-carrier protein E2]-N6-octanoyl-L-lysine + Acyl-carrier protein (R12427, EC 2.3.1.181). Catalysed by lipoyl(octanoyl) transferase: lipB (BT_1472).
(2) [Lipoyl-carrier protein E2]-N6-octanoyl-L-lysine => Enzyme N6-(dihydrolipoyl)lysine. [Lipoyl-carrier protein E2]-N6-octanoyl-L-lysine + [Fe-S] cluster scaffold protein carrying a [4Fe-4S]2+ cluster + 2 S-Adenosyl-L-methionine + 2 Reduced [2Fe-2S] ferredoxin + 8 H+ <=> Enzyme N6-(dihydrolipoyl)lysine + [Fe-S] cluster scaffold protein + 2 Hydrogen sulfide + 4 Fe2+ + 2 L-Methionine + 2 5'-Deoxyadenosine + 2 Oxidized [2Fe-2S] ferredoxin (R12423, EC 2.8.1.8). Catalysed by lipoyl synthase: lipA (BT_0866).
(3) From the substrate of step 1: Octanoyl-[acp] => [Glycine cleavage system H]-N6-octanoyl-L-lysine. Octanoyl-[acp] + Glycine cleavage system H <=> [Glycine cleavage system H]-N6-octanoyl-L-lysine + Acyl-carrier protein (R12428, EC 2.3.1.181). Catalysed by lipoyl(octanoyl) transferase: lipB.
(4) [Glycine cleavage system H]-N6-octanoyl-L-lysine => Dihydrolipoylprotein. [Glycine cleavage system H]-N6-octanoyl-L-lysine + [Fe-S] cluster scaffold protein carrying a [4Fe-4S]2+ cluster + 2 S-Adenosyl-L-methionine + 2 Reduced [2Fe-2S] ferredoxin + 8 H+ <=> Dihydrolipoylprotein + [Fe-S] cluster scaffold protein + 2 Hydrogen sulfide + 4 Fe2+ + 2 L-Methionine + 2 5'-Deoxyadenosine + 2 Oxidized [2Fe-2S] ferredoxin (R12424, EC 2.8.1.8). Catalysed by lipoyl synthase: lipA.

Glycine cleavage system (module M00621, complete in this genome):
(1) Glycine + Lipoylprotein <=> [Protein]-S8-aminomethyldihydrolipoyllysine + CO2 (R03425, EC 1.4.4.2). Catalysed by glycine cleavage system P protein (glycine dehydrogenase): gcvP (BT_1761).
(2) [Protein]-S8-aminomethyldihydrolipoyllysine + Tetrahydrofolate <=> Dihydrolipoylprotein + 5,10-Methylenetetrahydrofolate + Ammonia (R04125, EC 2.1.2.10). Catalysed by glycine cleavage system T protein (aminomethyltransferase): gcvT (BT_1763).
(3) Dihydrolipoylprotein <=> Lipoylprotein. Dihydrolipoylprotein + NAD+ <=> Lipoylprotein + NADH + H+ (R03815, EC 1.8.1.4). Catalysed by dihydrolipoyl dehydrogenase: lpdA1, lpdA2.
(4) From the substrate of step 2: Glycine + Tetrahydrofolate => Ammonia + 5,10-Methylenetetrahydrofolate. Glycine + Tetrahydrofolate + NAD+ <=> 5,10-Methylenetetrahydrofolate + Ammonia + CO2 + NADH + H+ (R01221, EC 1.4.1.27). Catalysed by glycine cleavage system P protein (glycine dehydrogenase): gcvP; dihydrolipoyl dehydrogenase: lpdA1, lpdA2; glycine cleavage system T protein (aminomethyltransferase): gcvT; glycine cleavage system H protein: gcvH (BT_1762).

Further reactions:
  2-Oxoglutarate + Thiamin diphosphate => 3-Carboxy-1-hydroxypropyl-ThPP. 2-Oxoglutarate + Thiamin diphosphate <=> 3-Carboxy-1-hydroxypropyl-ThPP + CO2 (R00621, EC 1.2.4.2). Catalysed by 2-oxoglutarate dehydrogenase E1 component: sucA (BT_2676).
  3-Carboxy-1-hydroxypropyl-ThPP + Enzyme N6-(lipoyl)lysine <=> [Dihydrolipoyllysine-residue succinyltransferase] S-succinyldihydrolipoyllysine + Thiamin diphosphate (R03316, EC 1.2.4.2). Catalysed by 2-oxoglutarate dehydrogenase E1 component: sucA.
  [Dihydrolipoyllysine-residue succinyltransferase] S-glutaryldihydrolipoyllysine => Enzyme N6-(dihydrolipoyl)lysine + Glutaryl-CoA. Glutaryl-CoA + Enzyme N6-(dihydrolipoyl)lysine <=> CoA + [Dihydrolipoyllysine-residue succinyltransferase] S-glutaryldihydrolipoyllysine (R02571, EC 2.3.1.61). Catalysed by 2-oxoglutarate dehydrogenase E2 component (dihydrolipoamide succinyltransferase): sucB (BT_2675).
  [Dihydrolipoyllysine-residue succinyltransferase] S-succinyldihydrolipoyllysine => Succinyl-CoA + Enzyme N6-(dihydrolipoyl)lysine. Succinyl-CoA + Enzyme N6-(dihydrolipoyl)lysine <=> CoA + [Dihydrolipoyllysine-residue succinyltransferase] S-succinyldihydrolipoyllysine (R02570, EC 2.3.1.61). Catalysed by 2-oxoglutarate dehydrogenase E2 component (dihydrolipoamide succinyltransferase): sucB.

Modules complete in this genome:
  Glycine cleavage system (M00621)
  Pyruvate oxidation, pyruvate => acetyl-CoA (M00307)
  Lipoic acid biosynthesis, plants and bacteria, octanoyl-ACP => dihydrolipoyl-E2/H (M00881)
